One subsystem of 2025-01-21-gap-filled-all-sequential (C-CoMP-STC/GEM-mit1002), a genome-scale metabolic model of an organism or community that the file does not name: 6 reactions and 4 genes.
The model file names no subsystems; reactions are grouped by the subsystem or pathway that their identifiers have in BiGG, VMH, KEGG or MetaCyc, so a group may be only a fragment of its pathway.

1. thiosulfate:cyanide sulfurtranserase, EC 2.8.1.1
   HCN + H2S2O3 <=> H+ + Sulfite + Thiocyanate  (cytosol)
   Genes: 61_gene

2. hydrogen-sulfide:NADP+ oxidoreductase, EC 1.8.2.2, 1.8.1.2
   3 NADPH + 3 H+ + Sulfite => 3 H2O + 3 NADP + H2S  (cytosol)

3. 3'-Phospho-5'-adenylyl sulfate 3'-phosphohydrolase, EC 3.1.3.7
   H2O + 3-phosphoadenylylsulfate => Phosphate + APS  (cytosol)
   Genes: 3872_gene

4. AMP,sulfite:acceptor oxidoreductase (adenosine-5'-phosphosulfate-forming), EC 1.8.99.2
   APS + FADH2 => FAD + AMP + 2 H+ + Sulfite  (cytosol)

5. adenosine 3',5'-bisphosphate,sulfite:oxidized-thioredoxin oxidoreductase (3'-phosphoadenosine-5'-phosphosulfate -forming), EC 1.8.4.8
   3-phosphoadenylylsulfate + trdrd => Adenosine 3-5-bisphosphate + H+ + Sulfite + trdox  (cytosol)
   Genes: 1266_gene and 500_gene

6. Adenylylsulfate sulfohydrolase, EC 3.6.2.1
   AMP + Sulfate + 2 H+ => H2O + APS  (cytosol)

Subsystem: Sulfur metabolism